Starch and sucrose metabolism in Klebsiella pneumoniae subsp pneumoniae KPNIH8
Subsystem of AGORA2 Klebsiella pneumoniae subsp pneumoniae KPNIH8, a genome-scale metabolic model of Klebsiella pneumoniae subsp pneumoniae KPNIH8, version 2.01. It holds 26 reactions and 35 genes.
Reactions are grouped by the subsystem they have in other AGORA2 strains.

1. 1,4-beta-D-Glucan glucohydrolase, EC 3.2.1.21
   cellobiose + Water => 2 D-glucose  (cytoplasm)
   Genes: KPNIH8_RS22525 or KPNIH8_RS17430 or KPNIH8_RS18825 or WP_004151964.1 or WP_002912825.1 or KPNIH8_RS0128975
   MetaNetX MNXR6106

2. beta-glucosidase (methyl-alpha-D-glucoside), EC 3.2.1.21
   Water + alpha-Methyl-D-glucoside <=> D-glucose + methanol  (cytoplasm)
   Genes: KPNIH8_RS18825 or KPNIH8_RS17430 or KPNIH8_RS22525 or WP_002912825.1 or WP_004151964.1
   MetaNetX MNXR94312

3. beta-glucosidase, EC 3.2.1.21
   Water + beta-Methylglucoside <=> D-glucose + methanol  (cytoplasm)
   Genes: KPNIH8_RS17430 or KPNIH8_RS22525 or KPNIH8_RS18825 or WP_002912825.1 or WP_004151964.1
   MetaNetX MNXR94313

4. Sucrose:sucrose 1F-beta-D-fructosyltransferase
   2 Sucrose <=> 1F-beta-D-Fructosylsucrose + D-glucose  (cytoplasm)
   Genes: WP_002898217.1 or KPNIH8_RS13955

5. beta-glucoside kinase, cellobiose kinase
   ATP + cellobiose => 6-Phospho-beta-D-glucosyl-(1,4)-D-glucose + ADP + proton  (cytoplasm)
   Genes: KPNIH8_RS11140 or WP_004150819.1
   MetaNetX MNXR26477

6. beta-fructofuranosidase, EC 3.2.1.26
   Water + Sucrose 6-phosphate => D-Fructose + D-Glucose 6-phosphate  (cytoplasm)
   MetaNetX MNXR82862

7. alpha,alpha-trehalose-phosphate synthase (UDP-forming), EC 2.4.1.15
   D-Glucose 6-phosphate + UDPglucose => proton + alpha,alpha-Trehalose 6-phosphate + UDP  (cytoplasm)
   Genes: KPNIH8_RS12835
   MetaNetX MNXR69996

8. trehalose-6-phosphate hydrolase, EC 3.2.1.93
   Water + alpha,alpha-Trehalose 6-phosphate => D-Glucose 6-phosphate + D-glucose  (cytoplasm)
   Genes: KPNIH8_RS11915
   MetaNetX MNXR93690

9. trehalose-phosphatase, EC 3.1.3.12
   Water + alpha,alpha-Trehalose 6-phosphate => hydrogenphosphate + Trehalose  (cytoplasm)
   Genes: KPNIH8_RS12830
   MetaNetX MNXR5121

10. maltose trehalose isomerase, EC 5.4.99.16
   Trehalose <=> Maltose  (cytoplasm)
   Genes: KPNIH8_RS23140
   MetaNetX MNXR3648

11. Amylomaltase (maltotriose), EC 2.4.1.25
   Maltose + maltotriose => D-glucose + Maltotetraose  (cytoplasm)
   Genes: KPNIH8_RS16585
   MetaNetX MNXR94163

12. Amylomaltase (maltotetraose), EC 2.4.1.25
   Maltose + Maltotetraose => D-glucose + maltopentaose  (cytoplasm)
   Genes: KPNIH8_RS16585
   MetaNetX MNXR94164

13. Amylomaltase (maltopentaose), EC 2.4.1.25
   Maltose + maltopentaose => D-glucose + Maltohexaose  (cytoplasm)
   Genes: KPNIH8_RS16585
   MetaNetX MNXR94165

14. Amylomaltase (maltohexaose), EC 2.4.1.25
   Maltose + Maltohexaose => D-glucose + maltoheptaose  (cytoplasm)
   Genes: KPNIH8_RS16585
   MetaNetX MNXR94166

15. Maltodextrin phosphorylase (maltoheptaose), EC 2.4.1.1
   maltoheptaose + hydrogenphosphate <=> D-Glucose 1-phosphate + Maltohexaose  (cytoplasm)
   Genes: WP_004151407.1 or KPNIH8_RS16590
   MetaNetX MNXR39736

16. 3 phospho D glyceroyl phosphate alpha D glucose 1 phosphate 6 phosphotransferase
   3-Phospho-D-glyceroyl phosphate + D-Glucose 1-phosphate => 3-Phospho-D-glycerate + Alpha-D-Glucose 1,6-bisphosphate  (cytoplasm)
   Genes: KPNIH8_RS09785 or KPNIH8_RS09630

17. D Glucose 1 phosphate D glucose 1 phosphate 6 phosphotransferase irreversible
   2 D-Glucose 1-phosphate + proton => Alpha-D-Glucose 1,6-bisphosphate + D-glucose  (cytoplasm)
   Genes: WP_002921921.1

18. Maltodextrin phosphorylase (maltopentaose), EC 2.4.1.1
   maltopentaose + hydrogenphosphate <=> D-Glucose 1-phosphate + Maltotetraose  (cytoplasm)
   Genes: WP_004151407.1 or KPNIH8_RS16590
   MetaNetX MNXR83380

19. Maltodextrin phosphorylase (maltohexaose), EC 2.4.1.1
   Maltohexaose + hydrogenphosphate <=> D-Glucose 1-phosphate + maltopentaose  (cytoplasm)
   Genes: WP_004151407.1 or KPNIH8_RS16590
   MetaNetX MNXR39735

20. Alpha-Glucosidase, EC 3.2.1.20
   Water + Maltose => 2 D-glucose  (cytoplasm)
   Genes: KPNIH8_RS24775 or WP_002895882.1 or WP_002890351.1 or KPNIH8_RS21480
   KEGG R00028; MetaNetX MNXR101350

21. maltose O-acetyltransferase, EC 2.3.1.79
   Acetyl-CoA + Maltose <=> Acetyl-maltose + Coenzyme A  (cytoplasm)
   Genes: KPNIH8_RS21000 or WP_002892030.1
   MetaNetX MNXR3392

22. Alpha, Alpha-Trehalase, EC 3.2.1.28
   Water + Trehalose => 2 D-glucose  (cytoplasm)
   Genes: KPNIH8_RS13280 or KPNIH8_RS17010
   KEGG R06103; MetaNetX MNXR95163

23. glycogen synthase (ADPGlc), EC 2.4.1.21
   ADP alpha-D-glucoside(2-) => ADP + Glycogen + proton  (cytoplasm)
   Genes: KPNIH8_RS16635
   MetaNetX MNXR80378

24. glycogen phosphorylase
   Glycogen + hydrogenphosphate => D-Glucose 1-phosphate  (cytoplasm)
   Genes: WP_004151407.1 or KPNIH8_RS16590 or KPNIH8_RS16630 or WP_002920561.1
   MetaNetX MNXR93939

25. maltose-6-phosphate hydrolase, EC 3.2.1.122
   Water + Maltose 6-phosphate => D-Glucose 6-phosphate + D-glucose  (cytoplasm)
   Genes: KPNIH8_RS14305 or KPNIH8_RS10090 or KPNIH8_RS05310
   MetaNetX MNXR93691

26. UDPglucose Pyrophosphohydrolase, EC 3.6.1.45, 3.6.1.8, 3.6.1.9
   Water + UDPglucose => D-Glucose 1-phosphate + 2 proton + UMP  (cytoplasm)
   Genes: KPNIH8_RS20890
   KEGG R00287; MetaNetX MNXR105070